Arginine and proline metabolism in Enterococcus faecalis CH116
Subsystem of AGORA2 Enterococcus faecalis CH116, a genome-scale metabolic model of Enterococcus faecalis CH116, version 2.01. It holds 15 reactions and 21 genes.

reaction | equation | compartment | EC | gene rule | PMID
5-deoxyadenosine nuclosidase | 5-Deoxyadenosine + H2O → 5-deoxyribose + Adenine | cytosol | - | - | -
Adenosylmethionine Decarboxylase | S-Adenosyl-L-methionine + H+ → S-Adenosylmethioninamine + CO2 | cytosol | 4.1.1.50 | - | -
Agmantine deiminase | agmatinium(2+) + H2O → N-Carbamoylputrescine + Ammonium | cytosol | 3.5.3.12 | UMC_RS07630 | -
Arginine deiminase | L-arginine + H2O → L-citrulline + Ammonium | cytosol | 3.5.3.6 | UMC_RS04495 | -
Carbamate kinase | ATP + CO2 + Ammonium ⇌ ADP + Carbamoyl phosphate + 2 H+ | cytosol | 2.7.2.2 | UMC_RS07635 or UMC_RS05860 or UMC_RS15360 or UMC_RS04505 | -
L-Erythro-4-Hydroxyglutamate:2-Oxoglutarate Aminotransferase | 2-Oxoglutarate + erythro-4-hydroxy-L-glutamate(1-) → 4-hydroxy-2-oxoglutarate(2-) + L-glutamate | cytosol | 2.6.1.1 | UMC_RS04550 or UMC_RS08335 or UMC_RS14385 | -
2-dehydro-3-deoxy-phosphogluconate aldolase | 4-hydroxy-2-oxoglutarate(2-) ⇌ glyoxylate + Pyruvate | cytosol | 4.1.2.14 | (UMC_RS14555 or UMC_RS06040 or UMC_RS18870) and (UMC_RS18870 or UMC_RS06040 or UMC_RS14555) | -
glutamate 5-kinase | ATP + L-glutamate → ADP + L-Glutamate 5-phosphate | cytosol | 2.7.2.11 | 1158660.3.89.peg | -
Glutamate-5-semialdehyde dehydrogenase, reversible | L-Glutamate 5-phosphate + H+ + NADPH ⇌ L-Glutamate 5-semialdehyde + NADP+ + phosphate | cytosol | 1.2.1.41 | 1158660.3.88.peg | -
ornithine transacetylase | N(2)-acetyl-L-ornithine + L-glutamate ⇌ N-acetyl-L-glutamate(2-) + Ornithine | cytosol | 2.3.1.35 | 1158660.3.2287_17.peg or 1158660.3.3015_17.peg | -
ornithine cyclodeaminase | Ornithine → Ammonium + L-proline | cytosol | 4.3.1.12 | 1158660.3.161.peg or 1158660.3.650.peg | -
L-ProlineNADP+ 5-oxidoreductase | NADP+ + L-proline ⇌ 1-Pyrroline-5-carboxylate + 2 H+ + NADPH | cytosol | 1.5.1.2 | UMC_RS14795 or UMC_RS08670 | -
L-ProlineNAD+ 5-Oxidoreductase | NAD+ + L-proline → 1-Pyrroline-5-carboxylate + 2 H+ + NADH | cytosol | 1.5.1.2, 1.5.99.8 | UMC_RS08670 or UMC_RS14795 | -
ornithine transaminase | 2-Oxoglutarate + Ornithine → L-Glutamate 5-semialdehyde + L-glutamate | cytosol | 2.6.1.13 | - | -
methylthioadenosine nucleosidase | 5-Methylthioadenosine + H2O → 5-Methylthio-D-ribose + Adenine | cytosol | 3.2.2.16 | UMC_RS16210 and UMC_RS16210 | -